A KEGG organism pathway
Organism: Oryza glaberrima (African rice) (Eukaryotes > Plants > Monocots > Grass family)
Genes are placed on KEGG's reference pathway by orthology. The organism may not use every step.
Only part of this genome's gene assignments is listed here.

Reaction sequence 1
1. Pyruvate => (S)-2-Acetolactate. (S)-2-Acetolactate + CO2 <=> 2 Pyruvate (R00226, EC 2.2.1.6). Catalysed by acetolactate synthase I/II/III large subunit: 127762130, 127769886, 127771277; acetolactate synthase I/III small subunit: 127755951, 127762915.
2. (S)-2-Acetolactate <=> 3-Hydroxy-3-methyl-2-oxobutanoic acid (R05071, EC 1.1.1.86). Catalysed by ketol-acid reductoisomerase: 127753834, 127774344.
3. 3-Hydroxy-3-methyl-2-oxobutanoic acid => (R)-2,3-Dihydroxy-3-methylbutanoate. (R)-2,3-Dihydroxy-3-methylbutanoate + NADP+ <=> 3-Hydroxy-3-methyl-2-oxobutanoic acid + NADPH + H+ (R04440, EC 1.1.1.86). Catalysed by ketol-acid reductoisomerase: 127753834, 127774344.
Alternative to steps 2-3: (S)-2-Acetolactate => (R)-2,3-Dihydroxy-3-methylbutanoate. (R)-2,3-Dihydroxy-3-methylbutanoate + NADP+ <=> (S)-2-Acetolactate + NADPH + H+ (R04439, EC 1.1.1.86). Catalysed by ketol-acid reductoisomerase: 127753834, 127774344.
4. (R)-2,3-Dihydroxy-3-methylbutanoate => 3-Methyl-2-oxobutanoic acid. (R)-2,3-Dihydroxy-3-methylbutanoate <=> 3-Methyl-2-oxobutanoic acid + H2O (R04441, EC 4.2.1.9). Catalysed by dihydroxy-acid dehydratase: 127781417.
5. 3-Methyl-2-oxobutanoic acid <=> L-Valine. L-Valine + 2-Oxoglutarate <=> 3-Methyl-2-oxobutanoic acid + L-Glutamate (R01214, EC 2.6.1.42). Catalysed by branched-chain amino acid aminotransferase: 127753085, 127765489, 127768085, 127770395.
6. New starting compound: 2-Oxobutanoate => (S)-2-Aceto-2-hydroxybutanoate. Pyruvate + 2-Oxobutanoate <=> (S)-2-Aceto-2-hydroxybutanoate + CO2 (R08648, EC 2.2.1.6). Catalysed by acetolactate synthase I/II/III large subunit: 127762130, 127769886, 127771277; acetolactate synthase I/III small subunit: 127755951, 127762915.
7. (S)-2-Aceto-2-hydroxybutanoate <=> (R)-3-Hydroxy-3-methyl-2-oxopentanoate (R05069, EC 1.1.1.86). Catalysed by ketol-acid reductoisomerase: 127753834, 127774344.
8. (R)-3-Hydroxy-3-methyl-2-oxopentanoate => (R)-2,3-Dihydroxy-3-methylpentanoate. (R)-2,3-Dihydroxy-3-methylpentanoate + NADP+ <=> (R)-3-Hydroxy-3-methyl-2-oxopentanoate + NADPH + H+ (R05068, EC 1.1.1.86). Catalysed by ketol-acid reductoisomerase: 127753834, 127774344.
9. (R)-2,3-Dihydroxy-3-methylpentanoate => (S)-3-Methyl-2-oxopentanoic acid. (R)-2,3-Dihydroxy-3-methylpentanoate <=> (S)-3-Methyl-2-oxopentanoic acid + H2O (R05070, EC 4.2.1.9). Catalysed by dihydroxy-acid dehydratase: 127781417.
10. (S)-3-Methyl-2-oxopentanoic acid <=> L-Isoleucine. L-Isoleucine + 2-Oxoglutarate <=> (S)-3-Methyl-2-oxopentanoic acid + L-Glutamate (R02199, EC 2.6.1.42). Catalysed by branched-chain amino acid aminotransferase: 127753085, 127765489, 127768085, 127770395.

Reaction sequence 2
1. Oxaloacetate + Acetyl-CoA => Citrate. Citrate + CoA <=> Acetyl-CoA + H2O + Oxaloacetate (R00351, EC 2.3.3.1). Catalysed by citrate synthase: 127762327, 127763277.
2. Citrate => Isocitrate. Citrate <=> cis-Aconitate + H2O (R01325, EC 4.2.1.3). Catalysed by aconitate hydratase: 127766855, 127782816. Then: Isocitrate <=> cis-Aconitate + H2O (R01900, EC 4.2.1.3). Catalysed by aconitate hydratase: 127766855, 127782816. Alternatively: Citrate <=> Isocitrate (R01324, EC 4.2.1.3). Catalysed by aconitate hydratase: 127766855, 127782816.
3. Isocitrate => 2-Oxoglutarate. Isocitrate + NADP+ <=> Oxalosuccinate + NADPH + H+ (R01899, EC 1.1.1.42). Catalysed by isocitrate dehydrogenase: 127768497, 127770413, 127772420, 127773470. Then: Oxalosuccinate <=> 2-Oxoglutarate + CO2 (R00268, EC 1.1.1.42). Catalysed by isocitrate dehydrogenase: 127768497, 127770413, 127772420, 127773470. Alternatively: Isocitrate + NADP+ <=> 2-Oxoglutarate + CO2 + NADPH + H+ (R00267, EC 1.1.1.42). Catalysed by isocitrate dehydrogenase: 127768497, 127770413, 127772420, 127773470. Alternatively: Isocitrate + NAD+ <=> 2-Oxoglutarate + CO2 + NADH + H+ (R00709, EC 1.1.1.41). Catalysed by isocitrate dehydrogenase (NAD+): 127760933, 127764422, 127770464.

Reaction sequence 3
1. L-Glutamate => N-Acetyl-L-glutamate. Acetyl-CoA + L-Glutamate <=> CoA + N-Acetyl-L-glutamate (R00259, EC 2.3.1.1). Catalysed by glutamate N-acetyltransferase / amino-acid N-acetyltransferase: 127765125; amino-acid N-acetyltransferase: 127766714, 127779488.
2. N-Acetyl-L-glutamate => N-Acetyl-L-glutamate 5-phosphate. ATP + N-Acetyl-L-glutamate <=> ADP + N-Acetyl-L-glutamate 5-phosphate (R02649, EC 2.7.2.8). Catalysed by acetylglutamate kinase: 127762164, 127772197.
3. N-Acetyl-L-glutamate 5-phosphate => N-Acetyl-L-glutamate 5-semialdehyde. N-Acetyl-L-glutamate 5-semialdehyde + Orthophosphate + NADP+ <=> N-Acetyl-L-glutamate 5-phosphate + NADPH + H+ (R03443, EC 1.2.1.38). Catalysed by N-acetyl-gamma-glutamyl-phosphate reductase: 127753272, 127768916.
4. N-Acetyl-L-glutamate 5-semialdehyde => N-Acetylornithine. N-Acetylornithine + 2-Oxoglutarate <=> N-Acetyl-L-glutamate 5-semialdehyde + L-Glutamate (R02283, EC 2.6.1.11). Catalysed by acetylornithine aminotransferase: 127773779.
5. N-Acetylornithine => L-Ornithine. N-Acetylornithine + H2O <=> Acetate + L-Ornithine (R00669, EC 3.5.1.14, 3.5.1.16). Catalysed by acetylornithine deacetylase: 127764505; aminoacylase: 127776211, 127782403. Alternatively: N-Acetylornithine + L-Glutamate <=> L-Ornithine + N-Acetyl-L-glutamate (R02282, EC 2.3.1.35). Catalysed by glutamate N-acetyltransferase / amino-acid N-acetyltransferase: 127765125.

Reaction sequence 4
1. 3-Methyl-2-oxobutanoic acid + Acetyl-CoA => alpha-Isopropylmalate. alpha-Isopropylmalate + CoA <=> Acetyl-CoA + 3-Methyl-2-oxobutanoic acid + H2O (R01213, EC 2.3.3.13). Catalysed by 2-isopropylmalate synthase: 127755489, 127757502.
2. alpha-Isopropylmalate => (2R,3S)-3-Isopropylmalate. alpha-Isopropylmalate <=> 2-Isopropylmaleate + H2O (R03968, EC 4.2.1.33). Catalysed by 3-isopropylmalate/(R)-2-methylmalate dehydratase large subunit: 127764076; 3-isopropylmalate/(R)-2-methylmalate dehydratase small subunit: 127763264. Then: (2R,3S)-3-Isopropylmalate <=> 2-Isopropylmaleate + H2O (R04001, EC 4.2.1.33). Catalysed by 3-isopropylmalate/(R)-2-methylmalate dehydratase large subunit: 127764076; 3-isopropylmalate/(R)-2-methylmalate dehydratase small subunit: 127763264.
3. (2R,3S)-3-Isopropylmalate => 4-Methyl-2-oxopentanoate. (2R,3S)-3-Isopropylmalate + NAD+ <=> (2S)-2-Isopropyl-3-oxosuccinate + NADH + H+ (R04426, EC 1.1.1.85). Catalysed by 3-isopropylmalate dehydrogenase: 127768192. Then: 4-Methyl-2-oxopentanoate + CO2 <=> (2S)-2-Isopropyl-3-oxosuccinate (R01652). Non-enzymatic.

Reaction sequence 5 (genes listed for only part of it)
1. Pyruvate => (R)-2-Methylmalate. Reaction R07399.
2. (R)-2-Methylmalate => 2-Methylmaleate. (R)-2-Methylmalate <=> 2-Methylmaleate + H2O (R03896, EC 4.2.1.35). Catalysed by 3-isopropylmalate/(R)-2-methylmalate dehydratase large subunit: 127764076; 3-isopropylmalate/(R)-2-methylmalate dehydratase small subunit: 127763264.
3. 2-Methylmaleate => D-erythro-3-Methylmalate. 2-Methylmaleate + H2O <=> D-erythro-3-Methylmalate (R03898, EC 4.2.1.35). Catalysed by 3-isopropylmalate/(R)-2-methylmalate dehydratase large subunit: 127764076; 3-isopropylmalate/(R)-2-methylmalate dehydratase small subunit: 127763264.
4. D-erythro-3-Methylmalate => 2-Oxobutanoate. 2-Oxobutanoate + CO2 + NADH + H+ <=> D-erythro-3-Methylmalate + NAD+ (R00994, EC 1.1.1.85). Catalysed by 3-isopropylmalate dehydrogenase: 127768192.

Further reactions
L-Aspartate => 4-Phospho-L-aspartate. ATP + L-Aspartate <=> ADP + 4-Phospho-L-aspartate (R00480, EC 2.7.2.4). Catalysed by aspartate kinase: 127753132, 127767834, 127779650.
4-Phospho-L-aspartate => L-Aspartate 4-semialdehyde. L-Aspartate 4-semialdehyde + Orthophosphate + NADP+ <=> 4-Phospho-L-aspartate + NADPH + H+ (R02291, EC 1.2.1.11). Catalysed by aspartate-semialdehyde dehydrogenase: 127765287.
2-Oxoglutarate <=> L-Glutamate. L-Alanine + 2-Oxoglutarate <=> Pyruvate + L-Glutamate (R00258, EC 2.6.1.2). Catalysed by alanine transaminase: 127752683, 127768638, 127780448, 127784344; glutamate--glyoxylate aminotransferase: 127779018.
Links 2-Oxoglutarate + L-Phenylalanine and L-Glutamate + Phenylpyruvate. L-Phenylalanine + 2-Oxoglutarate <=> Phenylpyruvate + L-Glutamate (R00694, EC 2.6.1.1). Catalysed by aspartate aminotransferase, chloroplastic: 127763884; aspartate aminotransferase, cytoplasmic: 127772140; aspartate aminotransferase, mitochondrial: 127762344, 127775557.
Links 2-Oxoglutarate + L-Tyrosine and L-Glutamate + 3-(4-Hydroxyphenyl)pyruvate. L-Tyrosine + 2-Oxoglutarate <=> 3-(4-Hydroxyphenyl)pyruvate + L-Glutamate (R00734, EC 2.6.1.1). Catalysed by aspartate aminotransferase, chloroplastic: 127763884; aspartate aminotransferase, cytoplasmic: 127772140; aspartate aminotransferase, mitochondrial: 127762344, 127775557.
2-Oxoglutarate => Succinyl-CoA. 2-Oxoglutarate + CoA + NAD+ <=> Succinyl-CoA + CO2 + NADH + H+ (R08549, EC 1.2.1.105). Catalysed by 2-oxoglutarate dehydrogenase E1 component: 127770090, 127779067; dihydrolipoyl dehydrogenase: 127755663, 127774656, 127775052, 127786159; 2-oxoglutarate dehydrogenase E2 component (dihydrolipoamide succinyltransferase): 127763996, 127770418.
2-Oxoadipate => Glutaryl-CoA. 2-Oxoadipate + CoA + NAD+ <=> Glutaryl-CoA + CO2 + NADH + H+ (R01933, EC 1.2.1.-). Catalysed by dihydrolipoyl dehydrogenase: 127755663, 127774656, 127775052, 127786159; 2-oxoglutarate dehydrogenase E2 component (dihydrolipoamide succinyltransferase): 127763996, 127770418.
Pyruvate => Acetyl-CoA. Pyruvate + CoA + NAD+ <=> Acetyl-CoA + CO2 + NADH + H+ (R00209, EC 1.2.1.104). Catalysed by pyruvate dehydrogenase E1 component subunit alpha: 127762462, 127771506, 127775512; pyruvate dehydrogenase E1 component subunit beta: 127757560, 127769059, 127782970, 127784776; dihydrolipoyl dehydrogenase: 127755663, 127774656, 127775052, 127786159; pyruvate dehydrogenase E2 component (dihydrolipoyllysine-residue acetyltransferase): 127757378, 127763939, 127776032, 127778014, 127779702, 127783307, 127783772.
3-Methyl-2-oxobutanoic acid => 2-Methylpropanoyl-CoA. 3-Methyl-2-oxobutanoic acid + CoA + NAD+ <=> 2-Methylpropanoyl-CoA + CO2 + NADH + H+ (R01210, EC 1.2.1.25). Catalysed by 2-oxoisovalerate dehydrogenase E1 component subunit alpha: 127757145; 2-oxoisovalerate dehydrogenase E1 component subunit beta: 127780882; dihydrolipoyl dehydrogenase: 127755663, 127774656, 127775052, 127786159; 2-oxoisovalerate dehydrogenase E2 component (dihydrolipoyl transacylase): 127762587.
2-Oxobutanoate <=> (S)-2-Aminobutanoate. (S)-2-Aminobutanoate + 2-Oxoglutarate <=> 2-Oxobutanoate + L-Glutamate (R10991, EC 2.6.1.42). Catalysed by branched-chain amino acid aminotransferase: 127753085, 127765489, 127768085, 127770395.
2-Oxobutanoate <=> (S)-2-Aminobutanoate. L-Alanine + 2-Oxobutanoate <=> Pyruvate + (S)-2-Aminobutanoate (R10992, EC 2.6.1.44). Catalysed by alanine-glyoxylate transaminase / (R)-3-amino-2-methylpropionate-pyruvate transaminase: 127765532, 127768525, 127773271.
(S)-3-Methyl-2-oxopentanoic acid => (S)-2-Methylbutanoyl-CoA. (S)-3-Methyl-2-oxopentanoic acid + CoA + NAD+ <=> (S)-2-Methylbutanoyl-CoA + CO2 + NADH + H+ (R03171, EC 1.2.1.25). Catalysed by 2-oxoisovalerate dehydrogenase E1 component subunit alpha: 127757145; 2-oxoisovalerate dehydrogenase E1 component subunit beta: 127780882; dihydrolipoyl dehydrogenase: 127755663, 127774656, 127775052, 127786159; 2-oxoisovalerate dehydrogenase E2 component (dihydrolipoyl transacylase): 127762587.
Oxaloacetate <=> L-Aspartate. L-Aspartate + 2-Oxoglutarate <=> Oxaloacetate + L-Glutamate (R00355, EC 2.6.1.1). Catalysed by aspartate aminotransferase, chloroplastic: 127763884; aspartate aminotransferase, cytoplasmic: 127772140; aspartate aminotransferase, mitochondrial: 127762344, 127775557.
alpha-Isopropylmalate => (2R,3S)-3-Isopropylmalate. (2R,3S)-3-Isopropylmalate <=> alpha-Isopropylmalate (R10170, EC 4.2.1.33). Catalysed by 3-isopropylmalate/(R)-2-methylmalate dehydratase large subunit: 127764076; 3-isopropylmalate/(R)-2-methylmalate dehydratase small subunit: 127763264.
(2R,3S)-3-Isopropylmalate => 4-Methyl-2-oxopentanoate. (2R,3S)-3-Isopropylmalate + NAD+ <=> 4-Methyl-2-oxopentanoate + CO2 + NADH + H+ (R10052, EC 1.1.1.85). Catalysed by 3-isopropylmalate dehydrogenase: 127768192.
4-Methyl-2-oxopentanoate <=> L-Leucine. L-Leucine + 2-Oxoglutarate <=> 4-Methyl-2-oxopentanoate + L-Glutamate (R01090, EC 2.6.1.42). Catalysed by branched-chain amino acid aminotransferase: 127753085, 127765489, 127768085, 127770395.
4-Methyl-2-oxopentanoate => 3-Methylbutanoyl-CoA. 4-Methyl-2-oxopentanoate + CoA + NAD+ <=> 3-Methylbutanoyl-CoA + CO2 + NADH + H+ (R01651, EC 1.2.1.25). Catalysed by 2-oxoisovalerate dehydrogenase E1 component subunit alpha: 127757145; 2-oxoisovalerate dehydrogenase E1 component subunit beta: 127780882; dihydrolipoyl dehydrogenase: 127755663, 127774656, 127775052, 127786159; 2-oxoisovalerate dehydrogenase E2 component (dihydrolipoyl transacylase): 127762587.
L-Alanine <=> Pyruvate. L-Alanine + Glyoxylate <=> Pyruvate + Glycine (R00369, EC 2.6.1.44). Catalysed by alanine-glyoxylate transaminase / (R)-3-amino-2-methylpropionate-pyruvate transaminase: 127765532, 127768525, 127773271; alanine-glyoxylate transaminase / serine-glyoxylate transaminase / serine-pyruvate transaminase: 127782749; glutamate--glyoxylate aminotransferase: 127779018.
2-(2'-Methylthio)ethylmalic acid <=> 3-(2'-Methylthio)ethylmalic acid (R08620, EC 4.2.1.170). Catalysed by 3-isopropylmalate/(R)-2-methylmalate dehydratase large subunit: 127764076.
Links 2-Oxo-5-methylthiopentanoic acid and Homomethionine. 2-Oxo-5-methylthiopentanoic acid + L-Amino acid <=> Homomethionine + 2-Oxo acid (R08622, EC 2.6.1.-). Catalysed by branched-chain amino acid aminotransferase: 127753085, 127765489, 127768085, 127770395.
2-(3'-Methylthio)propylmalic acid <=> 3-(3'-Methylthio)propylmalic acid (R08624, EC 4.2.1.170). Catalysed by 3-isopropylmalate/(R)-2-methylmalate dehydratase large subunit: 127764076.
Links 2-Oxo-6-methylthiohexanoic acid and Dihomomethionine. 2-Oxo-6-methylthiohexanoic acid + L-Amino acid <=> Dihomomethionine + 2-Oxo acid (R08626, EC 2.6.1.-). Catalysed by branched-chain amino acid aminotransferase: 127753085, 127765489, 127768085, 127770395.
2-(4'-Methylthio)butylmalic acid <=> 3-(4'-Methylthio)butylmalic acid (R08628, EC 4.2.1.170). Catalysed by 3-isopropylmalate/(R)-2-methylmalate dehydratase large subunit: 127764076.
2-(5'-Methylthio)pentylmalic acid <=> 3-(5'-Methylthio)pentylmalic acid (R08634, EC 4.2.1.170). Catalysed by 3-isopropylmalate/(R)-2-methylmalate dehydratase large subunit: 127764076.
2-(6'-Methylthio)hexylmalic acid <=> 3-(6'-Methylthio)hexylmalic acid (R08641, EC 4.2.1.170). Catalysed by 3-isopropylmalate/(R)-2-methylmalate dehydratase large subunit: 127764076.
2-(7'-Methylthio)heptylmalic acid <=> 3-(7'-Methylthio)heptylmalic acid (R08645, EC 4.2.1.170). Catalysed by 3-isopropylmalate/(R)-2-methylmalate dehydratase large subunit: 127764076.

This pathway is 2-Oxocarboxylic acid metabolism - Oryza glaberrima (African rice).
KEGG pathway ogl01210
Class: Pathway map

Modules complete in this genome
Valine/isoleucine biosynthesis, pyruvate => valine / 2-oxobutanoate => isoleucine (M00019)
Ornithine biosynthesis, glutamate => ornithine (M00028)
Citrate cycle, first carbon oxidation, oxaloacetate => 2-oxoglutarate (M00010)
Citrate cycle, second carbon oxidation, 2-oxoglutarate => oxaloacetate (M00011)
Leucine biosynthesis, 2-oxoisovalerate => 2-oxoisocaproate (M00432)
Pyruvate oxidation, pyruvate => acetyl-CoA (M00307)
